Pathway: Fatty acid metabolism - Paracoccus zhejiangensis
KEGG pathway pzh01212
Organism: Paracoccus zhejiangensis (Prokaryotes > Bacteria > Alphaproteobacteria > Paracoccus)
Derived from the reference map by orthology, which does not show that the pathway is active here.
Class: Pathway map

Fatty acid biosynthesis, elongation (module M00083, complete in this genome)
(1) Acetyl-[acyl-carrier protein] + Malonyl-[acyl-carrier protein] => Acetoacetyl-[acp]. Acetyl-[acyl-carrier protein] + Malonyl-[acyl-carrier protein] <=> Acetoacetyl-[acp] + CO2 + Acyl-carrier protein (R04355, EC 2.3.1.179, 2.3.1.41). Catalysed by 3-oxoacyl-[acyl-carrier-protein] synthase I: CX676_02635, CX676_19605; 3-oxoacyl-[acyl-carrier-protein] synthase II: fabF (CX676_02260).
(2) Acetoacetyl-[acp] => (3R)-3-Hydroxybutanoyl-[acyl-carrier protein]. (3R)-3-Hydroxybutanoyl-[acyl-carrier protein] + NADP+ <=> Acetoacetyl-[acp] + NADPH + H+ (R04533, EC 1.1.1.100). Catalysed by 3-oxoacyl-[acyl-carrier protein] reductase: CX676_05905, CX676_07525, fabG (CX676_08445), CX676_14225, CX676_20310.
(3) (3R)-3-Hydroxybutanoyl-[acyl-carrier protein] => But-2-enoyl-[acyl-carrier protein]. (3R)-3-Hydroxybutanoyl-[acyl-carrier protein] <=> But-2-enoyl-[acyl-carrier protein] + H2O (R04428, EC 4.2.1.59). Catalysed by 3-hydroxyacyl-[acyl-carrier protein] dehydratase / trans-2-decenoyl-[acyl-carrier protein] isomerase: CX676_02640; 3-hydroxyacyl-[acyl-carrier-protein] dehydratase: fabZ (CX676_05330).
(4) But-2-enoyl-[acyl-carrier protein] => Butyryl-[acp]. Butyryl-[acp] + NAD+ <=> But-2-enoyl-[acyl-carrier protein] + NADH + H+ (R04429, EC 1.3.1.9). Catalysed by enoyl-[acyl-carrier protein] reductase I: CX676_02630, CX676_06440. Alternatively: Butyryl-[acp] + NADP+ <=> But-2-enoyl-[acyl-carrier protein] + NADPH + H+ (R04430, EC 1.3.1.10). Catalysed by enoyl-[acyl-carrier protein] reductase I: CX676_02630, CX676_06440.
(5) Butyryl-[acp] + Malonyl-[acyl-carrier protein] => 3-Oxohexanoyl-[acp]. Butyryl-[acp] + Malonyl-[acyl-carrier protein] <=> 3-Oxohexanoyl-[acp] + CO2 + Acyl-carrier protein (R04952, EC 2.3.1.179, 2.3.1.41). Catalysed by 3-oxoacyl-[acyl-carrier-protein] synthase I: CX676_02635, CX676_19605; 3-oxoacyl-[acyl-carrier-protein] synthase II: fabF.
(6) 3-Oxohexanoyl-[acp] => (3R)-3-Hydroxyhexanoyl-[acyl-carrier protein]. (3R)-3-Hydroxyhexanoyl-[acyl-carrier protein] + NADP+ <=> 3-Oxohexanoyl-[acp] + NADPH + H+ (R04953, EC 1.1.1.100). Catalysed by 3-oxoacyl-[acyl-carrier protein] reductase: CX676_05905, CX676_07525, fabG, CX676_14225, CX676_20310.
(7) (3R)-3-Hydroxyhexanoyl-[acyl-carrier protein] => trans-Hex-2-enoyl-[acp]. (3R)-3-Hydroxyhexanoyl-[acyl-carrier protein] <=> trans-Hex-2-enoyl-[acp] + H2O (R04954, EC 4.2.1.59). Catalysed by 3-hydroxyacyl-[acyl-carrier protein] dehydratase / trans-2-decenoyl-[acyl-carrier protein] isomerase: CX676_02640; 3-hydroxyacyl-[acyl-carrier-protein] dehydratase: fabZ.
(8) trans-Hex-2-enoyl-[acp] => Hexanoyl-[acp]. Hexanoyl-[acp] + NAD+ <=> trans-Hex-2-enoyl-[acp] + NADH + H+ (R04955, EC 1.3.1.9). Catalysed by enoyl-[acyl-carrier protein] reductase I: CX676_02630, CX676_06440. Alternatively: Hexanoyl-[acp] + NADP+ <=> trans-Hex-2-enoyl-[acp] + NADPH + H+ (R04956, EC 1.3.1.10). Catalysed by enoyl-[acyl-carrier protein] reductase I: CX676_02630, CX676_06440.
(9) Hexanoyl-[acp] + Malonyl-[acyl-carrier protein] => 3-Oxooctanoyl-[acp]. Hexanoyl-[acp] + Malonyl-[acyl-carrier protein] <=> 3-Oxooctanoyl-[acp] + CO2 + Acyl-carrier protein (R04957, EC 2.3.1.179, 2.3.1.41). Catalysed by 3-oxoacyl-[acyl-carrier-protein] synthase I: CX676_02635, CX676_19605; 3-oxoacyl-[acyl-carrier-protein] synthase II: fabF.
(10) 3-Oxooctanoyl-[acp] => (3R)-3-Hydroxyoctanoyl-[acyl-carrier protein]. (3R)-3-Hydroxyoctanoyl-[acyl-carrier protein] + NADP+ <=> 3-Oxooctanoyl-[acp] + NADPH + H+ (R04536, EC 1.1.1.100). Catalysed by 3-oxoacyl-[acyl-carrier protein] reductase: CX676_05905, CX676_07525, fabG, CX676_14225, CX676_20310.
(11) (3R)-3-Hydroxyoctanoyl-[acyl-carrier protein] => trans-Oct-2-enoyl-[acp]. (3R)-3-Hydroxyoctanoyl-[acyl-carrier protein] <=> trans-Oct-2-enoyl-[acp] + H2O (R04537, EC 4.2.1.59). Catalysed by 3-hydroxyacyl-[acyl-carrier protein] dehydratase / trans-2-decenoyl-[acyl-carrier protein] isomerase: CX676_02640; 3-hydroxyacyl-[acyl-carrier-protein] dehydratase: fabZ.
(12) trans-Oct-2-enoyl-[acp] => Octanoyl-[acp]. Octanoyl-[acp] + NAD+ <=> trans-Oct-2-enoyl-[acp] + NADH + H+ (R04958, EC 1.3.1.9). Catalysed by enoyl-[acyl-carrier protein] reductase I: CX676_02630, CX676_06440. Alternatively: Octanoyl-[acp] + NADP+ <=> trans-Oct-2-enoyl-[acp] + NADPH + H+ (R04959, EC 1.3.1.10). Catalysed by enoyl-[acyl-carrier protein] reductase I: CX676_02630, CX676_06440.
(13) Octanoyl-[acp] + Malonyl-[acyl-carrier protein] => 3-Oxodecanoyl-[acp]. Octanoyl-[acp] + Malonyl-[acyl-carrier protein] <=> 3-Oxodecanoyl-[acp] + CO2 + Acyl-carrier protein (R04960, EC 2.3.1.179, 2.3.1.41). Catalysed by 3-oxoacyl-[acyl-carrier-protein] synthase I: CX676_02635, CX676_19605; 3-oxoacyl-[acyl-carrier-protein] synthase II: fabF.
(14) 3-Oxodecanoyl-[acp] => (3R)-3-Hydroxydecanoyl-[acyl-carrier protein]. (3R)-3-Hydroxydecanoyl-[acyl-carrier protein] + NADP+ <=> 3-Oxodecanoyl-[acp] + NADPH (R04534, EC 1.1.1.100). Catalysed by 3-oxoacyl-[acyl-carrier protein] reductase: CX676_05905, CX676_07525, fabG, CX676_14225, CX676_20310.
(15) (3R)-3-Hydroxydecanoyl-[acyl-carrier protein] => trans-Dec-2-enoyl-[acp]. (3R)-3-Hydroxydecanoyl-[acyl-carrier protein] <=> trans-Dec-2-enoyl-[acp] + H2O (R04535, EC 4.2.1.59). Catalysed by 3-hydroxyacyl-[acyl-carrier protein] dehydratase / trans-2-decenoyl-[acyl-carrier protein] isomerase: CX676_02640; 3-hydroxyacyl-[acyl-carrier-protein] dehydratase: fabZ.
(16) trans-Dec-2-enoyl-[acp] => Decanoyl-[acp]. Decanoyl-[acp] + NAD+ <=> trans-Dec-2-enoyl-[acp] + NADH + H+ (R04961, EC 1.3.1.9). Catalysed by enoyl-[acyl-carrier protein] reductase I: CX676_02630, CX676_06440. Alternatively: Decanoyl-[acp] + NADP+ <=> trans-Dec-2-enoyl-[acp] + NADPH + H+ (R04962, EC 1.3.1.10). Catalysed by enoyl-[acyl-carrier protein] reductase I: CX676_02630, CX676_06440.
(17) Decanoyl-[acp] + Malonyl-[acyl-carrier protein] => 3-Oxododecanoyl-[acp]. Decanoyl-[acp] + Malonyl-[acyl-carrier protein] <=> 3-Oxododecanoyl-[acp] + CO2 + Acyl-carrier protein (R04963, EC 2.3.1.179, 2.3.1.41). Catalysed by 3-oxoacyl-[acyl-carrier-protein] synthase I: CX676_02635, CX676_19605; 3-oxoacyl-[acyl-carrier-protein] synthase II: fabF.
(18) 3-Oxododecanoyl-[acp] => (3R)-3-Hydroxydodecanoyl-[acyl-carrier protein]. (3R)-3-Hydroxydodecanoyl-[acyl-carrier protein] + NADP+ <=> 3-Oxododecanoyl-[acp] + NADPH + H+ (R04964, EC 1.1.1.100). Catalysed by 3-oxoacyl-[acyl-carrier protein] reductase: CX676_05905, CX676_07525, fabG, CX676_14225, CX676_20310.
(19) (3R)-3-Hydroxydodecanoyl-[acyl-carrier protein] => trans-Dodec-2-enoyl-[acp]. (3R)-3-Hydroxydodecanoyl-[acyl-carrier protein] <=> trans-Dodec-2-enoyl-[acp] + H2O (R04965, EC 4.2.1.59). Catalysed by 3-hydroxyacyl-[acyl-carrier protein] dehydratase / trans-2-decenoyl-[acyl-carrier protein] isomerase: CX676_02640; 3-hydroxyacyl-[acyl-carrier-protein] dehydratase: fabZ.
(20) trans-Dodec-2-enoyl-[acp] => Dodecanoyl-[acyl-carrier protein]. Dodecanoyl-[acyl-carrier protein] + NAD+ <=> trans-Dodec-2-enoyl-[acp] + NADH + H+ (R04724, EC 1.3.1.9). Catalysed by enoyl-[acyl-carrier protein] reductase I: CX676_02630, CX676_06440. Alternatively: Dodecanoyl-[acyl-carrier protein] + NADP+ <=> trans-Dodec-2-enoyl-[acp] + NADPH + H+ (R04725, EC 1.3.1.10). Catalysed by enoyl-[acyl-carrier protein] reductase I: CX676_02630, CX676_06440.
(21) Dodecanoyl-[acyl-carrier protein] + Malonyl-[acyl-carrier protein] => 3-Oxotetradecanoyl-[acp]. Dodecanoyl-[acyl-carrier protein] + Malonyl-[acyl-carrier protein] <=> 3-Oxotetradecanoyl-[acp] + CO2 + Acyl-carrier protein (R04726, EC 2.3.1.179, 2.3.1.41). Catalysed by 3-oxoacyl-[acyl-carrier-protein] synthase I: CX676_02635, CX676_19605; 3-oxoacyl-[acyl-carrier-protein] synthase II: fabF.
(22) 3-Oxotetradecanoyl-[acp] => (3R)-3-Hydroxytetradecanoyl-[acyl-carrier protein]. (3R)-3-Hydroxytetradecanoyl-[acyl-carrier protein] + NADP+ <=> 3-Oxotetradecanoyl-[acp] + NADPH + H+ (R04566, EC 1.1.1.100). Catalysed by 3-oxoacyl-[acyl-carrier protein] reductase: CX676_05905, CX676_07525, fabG, CX676_14225, CX676_20310.
(23) (3R)-3-Hydroxytetradecanoyl-[acyl-carrier protein] => trans-Tetradec-2-enoyl-[acp]. (3R)-3-Hydroxytetradecanoyl-[acyl-carrier protein] <=> trans-Tetradec-2-enoyl-[acp] + H2O (R04568, EC 4.2.1.59). Catalysed by 3-hydroxyacyl-[acyl-carrier protein] dehydratase / trans-2-decenoyl-[acyl-carrier protein] isomerase: CX676_02640; 3-hydroxyacyl-[acyl-carrier-protein] dehydratase: fabZ.
(24) trans-Tetradec-2-enoyl-[acp] => Tetradecanoyl-[acp]. Tetradecanoyl-[acp] + NAD+ <=> trans-Tetradec-2-enoyl-[acp] + NADH + H+ (R04966, EC 1.3.1.9). Catalysed by enoyl-[acyl-carrier protein] reductase I: CX676_02630, CX676_06440. Alternatively: Tetradecanoyl-[acp] + NADP+ <=> trans-Tetradec-2-enoyl-[acp] + NADPH + H+ (R04967, EC 1.3.1.10). Catalysed by enoyl-[acyl-carrier protein] reductase I: CX676_02630, CX676_06440.
(25) Tetradecanoyl-[acp] + Malonyl-[acyl-carrier protein] => 3-Oxohexadecanoyl-[acp]. Tetradecanoyl-[acp] + Malonyl-[acyl-carrier protein] <=> 3-Oxohexadecanoyl-[acp] + CO2 + Acyl-carrier protein (R04968, EC 2.3.1.179, 2.3.1.41). Catalysed by 3-oxoacyl-[acyl-carrier-protein] synthase I: CX676_02635, CX676_19605; 3-oxoacyl-[acyl-carrier-protein] synthase II: fabF.
(26) 3-Oxohexadecanoyl-[acp] => (3R)-3-Hydroxypalmitoyl-[acyl-carrier protein]. (3R)-3-Hydroxypalmitoyl-[acyl-carrier protein] + NADP+ <=> 3-Oxohexadecanoyl-[acp] + NADPH + H+ (R04543, EC 1.1.1.100). Catalysed by 3-oxoacyl-[acyl-carrier protein] reductase: CX676_05905, CX676_07525, fabG, CX676_14225, CX676_20310.
(27) (3R)-3-Hydroxypalmitoyl-[acyl-carrier protein] => trans-Hexadec-2-enoyl-[acp]. (3R)-3-Hydroxypalmitoyl-[acyl-carrier protein] <=> trans-Hexadec-2-enoyl-[acp] + H2O (R04544, EC 4.2.1.59). Catalysed by 3-hydroxyacyl-[acyl-carrier protein] dehydratase / trans-2-decenoyl-[acyl-carrier protein] isomerase: CX676_02640; 3-hydroxyacyl-[acyl-carrier-protein] dehydratase: fabZ.
(28) trans-Hexadec-2-enoyl-[acp] => Hexadecanoyl-[acp]. Hexadecanoyl-[acp] + NAD+ <=> trans-Hexadec-2-enoyl-[acp] + NADH + H+ (R04969, EC 1.3.1.9). Catalysed by enoyl-[acyl-carrier protein] reductase I: CX676_02630, CX676_06440. Alternatively: Hexadecanoyl-[acp] + NADP+ <=> trans-Hexadec-2-enoyl-[acp] + NADPH + H+ (R04970, EC 1.3.1.10). Catalysed by enoyl-[acyl-carrier protein] reductase I: CX676_02630, CX676_06440.

beta-Oxidation (module M00087, complete in this genome)
(1) Palmitoyl-CoA => trans-Hexadec-2-enoyl-CoA. Palmitoyl-CoA + FAD <=> trans-Hexadec-2-enoyl-CoA + FADH2 (R01279, EC 1.3.8.7). Catalysed by acyl-CoA dehydrogenase: CX676_03540, CX676_10740, CX676_19030.
(2) trans-Hexadec-2-enoyl-CoA <=> (S)-3-Hydroxyhexadecanoyl-CoA. (S)-3-Hydroxyhexadecanoyl-CoA <=> trans-Hexadec-2-enoyl-CoA + H2O (R04738, EC 4.2.1.17). Catalysed by 3-hydroxyacyl-CoA dehydrogenase / enoyl-CoA hydratase / 3-hydroxybutyryl-CoA epimerase: CX676_09725.
(3) (S)-3-Hydroxyhexadecanoyl-CoA <=> 3-Oxopalmitoyl-CoA. (S)-3-Hydroxyhexadecanoyl-CoA + NAD+ <=> 3-Oxopalmitoyl-CoA + NADH + H+ (R04737, EC 1.1.1.35). Catalysed by 3-hydroxyacyl-CoA dehydrogenase / enoyl-CoA hydratase / 3-hydroxybutyryl-CoA epimerase: CX676_09725; 3-hydroxyacyl-CoA dehydrogenase: CX676_04265, CX676_20660.
(4) 3-Oxopalmitoyl-CoA <=> Tetradecanoyl-CoA + Acetyl-CoA. Tetradecanoyl-CoA + Acetyl-CoA <=> CoA + 3-Oxopalmitoyl-CoA (R03991, EC 2.3.1.16). Catalysed by acetyl-CoA acyltransferase: CX676_20655.
(5) Tetradecanoyl-CoA => trans-Tetradec-2-enoyl-CoA. Tetradecanoyl-CoA + FAD <=> trans-Tetradec-2-enoyl-CoA + FADH2 (R03990, EC 1.3.8.7). Catalysed by acyl-CoA dehydrogenase: CX676_03540, CX676_10740, CX676_19030.
(6) trans-Tetradec-2-enoyl-CoA <=> (S)-3-Hydroxytetradecanoyl-CoA. (S)-3-Hydroxytetradecanoyl-CoA <=> trans-Tetradec-2-enoyl-CoA + H2O (R04740, EC 4.2.1.17). Catalysed by 3-hydroxyacyl-CoA dehydrogenase / enoyl-CoA hydratase / 3-hydroxybutyryl-CoA epimerase: CX676_09725.
(7) (S)-3-Hydroxytetradecanoyl-CoA <=> 3-Oxotetradecanoyl-CoA. (S)-3-Hydroxytetradecanoyl-CoA + NAD+ <=> 3-Oxotetradecanoyl-CoA + NADH (R04739, EC 1.1.1.35). Catalysed by 3-hydroxyacyl-CoA dehydrogenase / enoyl-CoA hydratase / 3-hydroxybutyryl-CoA epimerase: CX676_09725; 3-hydroxyacyl-CoA dehydrogenase: CX676_04265, CX676_20660.
(8) 3-Oxotetradecanoyl-CoA <=> Lauroyl-CoA + Acetyl-CoA. Lauroyl-CoA + Acetyl-CoA <=> CoA + 3-Oxotetradecanoyl-CoA (R03858, EC 2.3.1.16). Catalysed by acetyl-CoA acyltransferase: CX676_20655.
(9) Lauroyl-CoA => 2-trans-Dodecenoyl-CoA. Lauroyl-CoA + FAD <=> 2-trans-Dodecenoyl-CoA + FADH2 (R03857, EC 1.3.8.7). Catalysed by acyl-CoA dehydrogenase: CX676_03540, CX676_10740, CX676_19030.
(10) 2-trans-Dodecenoyl-CoA <=> (S)-3-Hydroxydodecanoyl-CoA. (S)-3-Hydroxydodecanoyl-CoA <=> 2-trans-Dodecenoyl-CoA + H2O (R04170, EC 4.2.1.17). Catalysed by 3-hydroxyacyl-CoA dehydrogenase / enoyl-CoA hydratase / 3-hydroxybutyryl-CoA epimerase: CX676_09725.
(11) (S)-3-Hydroxydodecanoyl-CoA <=> 3-Oxododecanoyl-CoA. (S)-3-Hydroxydodecanoyl-CoA + NAD+ <=> 3-Oxododecanoyl-CoA + NADH + H+ (R04741, EC 1.1.1.35). Catalysed by 3-hydroxyacyl-CoA dehydrogenase / enoyl-CoA hydratase / 3-hydroxybutyryl-CoA epimerase: CX676_09725; 3-hydroxyacyl-CoA dehydrogenase: CX676_04265, CX676_20660.
(12) 3-Oxododecanoyl-CoA <=> Decanoyl-CoA + Acetyl-CoA. Decanoyl-CoA + Acetyl-CoA <=> CoA + 3-Oxododecanoyl-CoA (R04742, EC 2.3.1.16). Catalysed by acetyl-CoA acyltransferase: CX676_20655.
(13) Decanoyl-CoA => trans-Dec-2-enoyl-CoA. Decanoyl-CoA + FAD <=> trans-Dec-2-enoyl-CoA + FADH2 (R04754, EC 1.3.8.7). Catalysed by acyl-CoA dehydrogenase: CX676_03540, CX676_10740, CX676_19030.
(14) trans-Dec-2-enoyl-CoA <=> (S)-Hydroxydecanoyl-CoA. (S)-Hydroxydecanoyl-CoA <=> trans-Dec-2-enoyl-CoA + H2O (R04744, EC 4.2.1.17). Catalysed by 3-hydroxyacyl-CoA dehydrogenase / enoyl-CoA hydratase / 3-hydroxybutyryl-CoA epimerase: CX676_09725.
(15) (S)-Hydroxydecanoyl-CoA <=> 3-Oxodecanoyl-CoA. (S)-Hydroxydecanoyl-CoA + NAD+ <=> 3-Oxodecanoyl-CoA + NADH + H+ (R04743, EC 1.1.1.35). Catalysed by 3-hydroxyacyl-CoA dehydrogenase: CX676_04265, CX676_20660.
(16) 3-Oxodecanoyl-CoA <=> Octanoyl-CoA + Acetyl-CoA. Octanoyl-CoA + Acetyl-CoA <=> CoA + 3-Oxodecanoyl-CoA (R03778, EC 2.3.1.16). Catalysed by acetyl-CoA acyltransferase: CX676_20655.
(17) Octanoyl-CoA => trans-Oct-2-enoyl-CoA. Octanoyl-CoA + FAD <=> trans-Oct-2-enoyl-CoA + FADH2 (R03777, EC 1.3.8.7). Catalysed by acyl-CoA dehydrogenase: CX676_03540, CX676_10740, CX676_19030.
(18) trans-Oct-2-enoyl-CoA <=> (S)-3-Hydroxyoctanoyl-CoA. (S)-3-Hydroxyoctanoyl-CoA <=> trans-Oct-2-enoyl-CoA + H2O (R04746, EC 4.2.1.17). Catalysed by 3-hydroxyacyl-CoA dehydrogenase / enoyl-CoA hydratase / 3-hydroxybutyryl-CoA epimerase: CX676_09725.
(19) (S)-3-Hydroxyoctanoyl-CoA <=> 3-Oxooctanoyl-CoA. (S)-3-Hydroxyoctanoyl-CoA + NAD+ <=> 3-Oxooctanoyl-CoA + NADH + H+ (R04745, EC 1.1.1.35). Catalysed by 3-hydroxyacyl-CoA dehydrogenase / enoyl-CoA hydratase / 3-hydroxybutyryl-CoA epimerase: CX676_09725; 3-hydroxyacyl-CoA dehydrogenase: CX676_04265, CX676_20660.
(20) 3-Oxooctanoyl-CoA <=> Hexanoyl-CoA + Acetyl-CoA. Hexanoyl-CoA + Acetyl-CoA <=> CoA + 3-Oxooctanoyl-CoA (R04747, EC 2.3.1.16). Catalysed by acetyl-CoA acyltransferase: CX676_20655.
(21) Hexanoyl-CoA => trans-Hex-2-enoyl-CoA. Hexanoyl-CoA + FAD <=> trans-Hex-2-enoyl-CoA + FADH2 (R04751, EC 1.3.8.1, 1.3.8.7). Catalysed by butyryl-CoA dehydrogenase: CX676_12090; acyl-CoA dehydrogenase: CX676_03540, CX676_10740, CX676_19030.
(22) trans-Hex-2-enoyl-CoA <=> (S)-Hydroxyhexanoyl-CoA. (S)-Hydroxyhexanoyl-CoA <=> trans-Hex-2-enoyl-CoA + H2O (R04749, EC 4.2.1.17). Catalysed by 3-hydroxyacyl-CoA dehydrogenase / enoyl-CoA hydratase / 3-hydroxybutyryl-CoA epimerase: CX676_09725.
(23) (S)-Hydroxyhexanoyl-CoA <=> 3-Oxohexanoyl-CoA. (S)-Hydroxyhexanoyl-CoA + NAD+ <=> 3-Oxohexanoyl-CoA + NADH + H+ (R04748, EC 1.1.1.35). Catalysed by 3-hydroxyacyl-CoA dehydrogenase / enoyl-CoA hydratase / 3-hydroxybutyryl-CoA epimerase: CX676_09725; 3-hydroxyacyl-CoA dehydrogenase: CX676_04265, CX676_20660.
(24) 3-Oxohexanoyl-CoA <=> Butanoyl-CoA + Acetyl-CoA. Acetyl-CoA + Butanoyl-CoA <=> CoA + 3-Oxohexanoyl-CoA (R01177, EC 2.3.1.16, 2.3.1.9). Catalysed by acetyl-CoA C-acetyltransferase: CX676_09720, CX676_11595, CX676_12085, CX676_14485, CX676_20655, CX676_21605.
(25) Butanoyl-CoA <=> Crotonoyl-CoA. Butanoyl-CoA + FAD <=> FADH2 + Crotonoyl-CoA (R01175, EC 1.3.8.1, 1.3.8.7). Catalysed by butyryl-CoA dehydrogenase: CX676_12090; acyl-CoA dehydrogenase: CX676_03540, CX676_10740, CX676_19030.
(26) Crotonoyl-CoA <=> (S)-3-Hydroxybutanoyl-CoA. (S)-3-Hydroxybutanoyl-CoA <=> Crotonoyl-CoA + H2O (R03026, EC 4.2.1.17). Catalysed by 3-hydroxyacyl-CoA dehydrogenase / enoyl-CoA hydratase / 3-hydroxybutyryl-CoA epimerase: CX676_09725.
(27) (S)-3-Hydroxybutanoyl-CoA <=> Acetoacetyl-CoA. (S)-3-Hydroxybutanoyl-CoA + NAD+ <=> Acetoacetyl-CoA + NADH + H+ (R01975, EC 1.1.1.35). Catalysed by 3-hydroxyacyl-CoA dehydrogenase / enoyl-CoA hydratase / 3-hydroxybutyryl-CoA epimerase: CX676_09725; 3-hydroxyacyl-CoA dehydrogenase: CX676_04265, CX676_20660.
(28) Acetoacetyl-CoA <=> Acetyl-CoA. 2 Acetyl-CoA <=> CoA + Acetoacetyl-CoA (R00238, EC 2.3.1.16, 2.3.1.9). Catalysed by acetyl-CoA C-acetyltransferase: CX676_09720, CX676_11595, CX676_12085, CX676_14485, CX676_20655, CX676_21605.

Fatty acid biosynthesis, initiation (module M00082, complete in this genome)
(1) Acetyl-CoA => Malonyl-CoA. ATP + Acetyl-CoA + HCO3- <=> ADP + Orthophosphate + Malonyl-CoA (R00742, EC 6.4.1.2). Catalysed by acetyl-CoA carboxylase, biotin carboxylase subunit: accC (CX676_03380); acetyl-CoA carboxylase carboxyl transferase subunit alpha: CX676_11525; acetyl-CoA carboxylase carboxyl transferase subunit beta: CX676_00575; acetyl-CoA carboxylase biotin carboxyl carrier protein: accB (CX676_03385).
(2) Malonyl-CoA => Malonyl-[acyl-carrier protein]. Malonyl-CoA + Acyl-carrier protein <=> CoA + Malonyl-[acyl-carrier protein] (R01626, EC 2.3.1.39). Catalysed by [acyl-carrier-protein] S-malonyltransferase: fabD (CX676_07530).
(3) From the substrate of step 1: Acetyl-CoA => Acetyl-[acyl-carrier protein]. Reaction R01624. No gene is listed for this step.
(4) Acetyl-[acyl-carrier protein] + Malonyl-[acyl-carrier protein] => Acetoacetyl-[acp]. Reaction R04355 (CX676_02635, CX676_19605, fabF), as in step 1 of module M00083.
- Alternative to steps 3-4: Acetyl-CoA + Malonyl-[acyl-carrier protein] => Acetoacetyl-[acp]. Acetyl-CoA + Malonyl-[acyl-carrier protein] <=> Acetoacetyl-[acp] + CoA + CO2 (R10707, EC 2.3.1.180). Catalysed by 3-oxoacyl-[acyl-carrier-protein] synthase III: CX676_01355.

Further reactions
- Hexadecanoic acid => Palmitoyl-CoA. ATP + Hexadecanoic acid + CoA <=> AMP + Palmitoyl-CoA + Diphosphate (R01280, EC 6.2.1.3). Catalysed by long-chain-fatty-acid---CoA ligase: CX676_11080.
- Hexadecanoyl-[acp] => 3-Oxostearoyl-[acp]. Hexadecanoyl-[acp] + Malonyl-[acyl-carrier protein] <=> 3-Oxostearoyl-[acp] + Acyl-carrier protein + CO2 (R07762, EC 2.3.1.179, 2.3.1.41). Catalysed by 3-oxoacyl-[acyl-carrier-protein] synthase I: CX676_02635, CX676_19605; 3-oxoacyl-[acyl-carrier-protein] synthase II: fabF.
- 3-Oxostearoyl-[acp] => (3R)-3-Hydroxyoctadecanoyl-[acyl-carrier protein]. 3-Oxostearoyl-[acp] + NADPH + H+ <=> (3R)-3-Hydroxyoctadecanoyl-[acyl-carrier protein] + NADP+ (R07763, EC 1.1.1.100). Catalysed by 3-oxoacyl-[acyl-carrier protein] reductase: CX676_05905, CX676_07525, fabG, CX676_14225, CX676_20310.
- (3R)-3-Hydroxyoctadecanoyl-[acyl-carrier protein] => (2E)-Octadecenoyl-[acp]. (3R)-3-Hydroxyoctadecanoyl-[acyl-carrier protein] <=> (2E)-Octadecenoyl-[acp] + H2O (R07764, EC 2.3.1.-, 4.2.1.-). Catalysed by 3-hydroxyacyl-[acyl-carrier-protein] dehydratase: fabZ.
- (2E)-Octadecenoyl-[acp] => Octadecanoyl-[acyl-carrier protein]. (2E)-Octadecenoyl-[acp] + NADH + H+ <=> Octadecanoyl-[acyl-carrier protein] + NAD+ (R07765, EC 1.3.1.9). Catalysed by enoyl-[acyl-carrier protein] reductase I: CX676_02630, CX676_06440.

Modules complete in this genome
- beta-Oxidation, acyl-CoA synthesis (M00086)
- Fatty acid biosynthesis, initiation (M00082)
- Fatty acid biosynthesis, elongation (M00083)
- beta-Oxidation (M00087)

Related pathways
- Citrate cycle (TCA cycle)
